One subsystem of SRR9206125.asm1 (Gibbons-Lab/2021_microbiome_course_data), a genome-scale metabolic model of an organism or community that the file does not name: 3 reactions and 1 gene.
The model file names no subsystems; reactions are grouped by the subsystem or pathway that their identifiers have in BiGG, VMH, KEGG or MetaCyc, so a group may be only a fragment of its pathway.

1. Cysteine racemase
   L-Cysteine <=> D-Cysteine  (cytosol)
   Genes: k141_71_41

2. Methionine racemase
   L-Methionine <=> D-Methionine  (cytosol)
   Genes: k141_71_41

3. D Amino acid dehydrogenase  D met
   FAD + H2O + D-Methionine => 2-keto-4-methylthiobutyrate + FADH2 + Ammonium  (cytosol)

Subsystem: Alternate Carbon and Nitrogen source, D Amino acids Metabolism